One subsystem of tarmodel019D (hongzhonglu/AlphaGEM), a genome-scale metabolic model of an organism or community that the file does not name: 6 reactions and 6 genes.
The model file names no subsystems; reactions are grouped by the subsystem or pathway that their identifiers have in BiGG, VMH, KEGG or MetaCyc, so a group may be only a fragment of its pathway.

1. mannose-1-phosphate phosphatase;mannitol-1-phosphatase, EC 3.1.3.22
   H2O + D-Mannitol 1-phosphate ⇌ D-Mannitol + Phosphate  (cytosol)
   Genes: 3_1136
   Rhea 19537; KEGG R02167; MetaNetX MNXR107343

2. mannose-1-phosphate guanylyltransferase, EC 2.7.7.13
   GTP + H+ + D-Mannose 1-phosphate ⇌ GDP-D-mannose + Diphosphate  (cytosol)
   Genes: 3_1656 or 3_1656
   Rhea 15232; KEGG R00885; MetaNetX MNXR138572, MNXR101375

3. D-sorbitol dehydrogenase;L-sorbitol dehydrogenase, EC 1.1.1.14
   Nicotinamide adenine dinucleotide + D-Sorbitol ⇌ D-Fructose + H+ + Nicotinamide adenine dinucleotide - reduced  (cytosol)
   Genes: 2_569 or 3_4708 or 3_781
   Rhea 33031; KEGG R00875; MetaNetX MNXR138822

4. D-fructose 1-phosphotransferase, EC 2.7.1.3
   ATP + D-Fructose → ADP + D-Fructose 1-phosphate + H+  (cytosol)
   Rhea 18148; KEGG R00866; MetaNetX MNXR138536

5. D-Fructose 1-phosphate D-glyceraldehyde-3-phosphate-lyase, EC 4.1.2.13
   D-Fructose 1-phosphate ⇌ Dihydroxyacetone phosphate + D-Glyceraldehyde  (cytosol)
   Genes: 3_2395 or 3_2395
   Rhea 30854; KEGG R02568; MetaNetX MNXR99460, MNXR140842

6. L-rhamnose transport via proton symport
   H+ [extracellular space] + L-Rhamnose [extracellular space] → H+ [cytosol] + L-Rhamnose [cytosol]
   MetaNetX MNXR138796

Subsystem: Fructose and mannose metabolism